Results_151012_glucose_0.25_iMM904_NADcorrected_1127_FTHFLm (tlawrence3/Tasmanian-Devil): Pantothenate and CoA biosynthesis
Organism: Saccharomyces cerevisiae S288C
6 reactions and 5 genes.
The model file names no subsystems; reactions are grouped by the subsystem or pathway that their identifiers have in BiGG, VMH, KEGG or MetaCyc, so a group may be only a fragment of its pathway.

reaction | equation | compartment | EC | gene rule | PMID
R_ACPSm: Acyl carrier protein synthase  mitochondrial | Coenzyme_A + H2O -> 2 H + Pantetheine 4 phosphate + Adenosine 3 5 bisphosphate | mitochondrion | 3, 3.6.1.- | PPT2 [YPL148C] | -
R_DPRm: 2 dehydropantoate 2 reductase  mitochondrial | 2_Dehydropantoate + H + Nicotinamide adenine dinucleotide phosphate reduced -> NADP+ + R Pantoate | mitochondrion | 1.1.1.169 | ILV5 [YLR355C] | -
R_POLYAO2: Poylamine oxidase | N1_Acetylspermine + H2O + O2 -> N1_Acetylspermidine + 3_Aminopropanal + Hydrogen_peroxide | cytosol | 1.5.3.16 | FMS1 [YMR020W] | -
R_POLYAO: Polyamine oxidase | N1_Acetylspermidine + H2O + O2 -> 3_Aminopropanal + N_Acetylputrescine + Hydrogen_peroxide | cytosol | - | FMS1 [YMR020W] | -
R_ALDD22x: Aldehyde dehydrogenase  3 aminopropanal  NAD | 3_Aminopropanal + H2O + NAD+ -> beta_Alanine + 2 H + Nicotinamide adenine dinucleotide reduced | cytosol | 1.2.1, 1.2.1.19, 1.2.1.3 | ALD2 [YMR170C] or ALD3 [YMR169C] | -
R_POLYAO3: Poylamine oxidase | H2O + O2 + Spermine -> 3_Aminopropanal + Hydrogen_peroxide + Spermidine | cytosol | 1.5.3.16, 1.5.3.17 | FMS1 [YMR020W] | -

Genes: PPT2, ALD2, ALD3, ILV5, FMS1